Cardiolipin Biosynthesis CL(12:0/17:0/i-20:0/24:0) (SMP0191062, PW192754)

Organism: Homo sapiens
Category: Metabolite Pathway / Metabolic

Summary:
Cardiolipin (CL) is an important component of the inner mitochondrial membrane where it constitutes about 20% of the total lipid composition. It is essential for the optimal function of numerous enzymes that are involved in mitochondrial energy metabolism (Wikipedia). Cardiolipin biosynthesis occurs mainly in the mitochondria, but there also exists an alternative synthesis route for CDP-diacylglycerol that takes place in the endoplasmic reticulum. This second route may supplement this pathway. All membrane-localized enzymes are coloured dark green in the image. First, dihydroxyacetone phosphate (or glycerone phosphate) from glycolysis is used by the cytosolic enzyme glycerol-3-phosphate dehydrogenase [NAD(+)] to synthesize sn-glycerol 3-phosphate. Second, the mitochondrial outer membrane enzyme glycerol-3-phosphate acyltransferase esterifies an acyl-group to the sn-1 position of sn-glycerol 3-phosphate to form 1-acyl-sn-glycerol 3-phosphate (lysophosphatidic acid or LPA). Third, the enzyme 1-acyl-sn-glycerol-3-phosphate acyltransferase converts LPA into phosphatidic acid (PA or 1,2-diacyl-sn-glycerol 3-phosphate) by esterifying an acyl-group to the sn-2 position of the glycerol backbone. PA is then transferred to the inner mitochondrial membrane to continue cardiolipin synthesis. Fourth, magnesium-dependent phosphatidate cytidylyltransferase catalyzes the conversion of PA into CDP-diacylglycerol. Fifth, CDP-diacylglycerol--glycerol-3-phosphate 3-phosphatidyltransferase synthesizes phosphatidylglycerophosphate (PGP). Sixth, phosphatidylglycerophosphatase and protein-tyrosine phosphatase dephosphorylates PGP to form phosphatidylglycerol (PG). Last, cardiolipin synthase catalyzes the synthesis of cardiolipin by transferring a phosphatidyl group from a second CDP-diacylglycerol to PG. It requires a divalent metal cation cofactor.

References:
PMID 16678169, PMID 21173190, PMID 22409430, PMID 18238778, PMID 24549054, PMID 7772607, PMID 14702039, PMID 17974005